Cardiolipin Biosynthesis CL(10:0/i-14:0/i-15:0/23:0) (SMP0181273, PW182965)

Organism: Homo sapiens
Category: Metabolic

Reactions among these elements:
1. Dihydroxyacetone phosphate + NADH => Glycerol 3-phosphate + NAD; enzyme: Glycerol-3-phosphate dehydrogenase [NAD(+)], cytoplasmic (GPD1)
2. Decanoyl-CoA + Glycerol 3-phosphate => Coenzyme A + LysoPA(10:0/0:0); enzyme: Glycerol-3-phosphate acyltransferase (GPAM), glycerol-3-phosphate acyltransferase
3. LysoPA(10:0/0:0) + Isotetradecanoyl-CoA => Coenzyme A + PA(10:0/i-14:0); enzyme: 1-Acyl-sn-glycerol-3-phosphate acyltransferase epsilon

Proteins:
Glycerol-3-phosphate dehydrogenase [NAD(+)], cytoplasmic (GPD1, P21695); 1-Acyl-sn-glycerol-3-phosphate acyltransferase epsilon (AGPAT5, Q9NUQ2); Phosphatidate cytidylyltransferase 2 (CDS2, O95674); CDP-diacylglycerol--glycerol-3-phosphate 3-phosphatidyltransferase, mitochondrial (PGS1, Q32NB8); Phosphatidylglycerophosphatase and protein-tyrosine phosphatase 1 (PTPMT1, Q8WUK0); Cardiolipin synthase (CRLS1, Q9UJA2); Glycerol-3-phosphate acyltransferase

Genes in the diagram:
GPAM

Metabolites:
Coenzyme A; Cytidine monophosphate; Cytidine triphosphate; Decanoyl-CoA; Dihydroxyacetone phosphate; Glycerol 3-phosphate; Hydrogen Ion; Isotetradecanoyl-CoA; LysoPA(10:0/0:0); NAD; NADH; PA(10:0/i-14:0); PG(16:0/16:0); Phosphate; Pyrophosphate; Water

Description:
Cardiolipin (CL) is an important component of the inner mitochondrial membrane where it constitutes about 20% of the total lipid composition. It is essential for the optimal function of numerous enzymes that are involved in mitochondrial energy metabolism (Wikipedia). Cardiolipin biosynthesis occurs mainly in the mitochondria, but there also exists an alternative synthesis route for CDP-diacylglycerol that takes place in the endoplasmic reticulum. This second route may supplement this pathway. All membrane-localized enzymes are coloured dark green in the image. First, dihydroxyacetone phosphate (or glycerone phosphate) from glycolysis is used by the cytosolic enzyme glycerol-3-phosphate dehydrogenase [NAD(+)] to synthesize sn-glycerol 3-phosphate. Second, the mitochondrial outer membrane enzyme glycerol-3-phosphate acyltransferase esterifies an acyl-group to the sn-1 position of sn-glycerol 3-phosphate to form 1-acyl-sn-glycerol 3-phosphate (lysophosphatidic acid or LPA). Third, the enzyme 1-acyl-sn-glycerol-3-phosphate acyltransferase converts LPA into phosphatidic acid (PA or 1,2-diacyl-sn-glycerol 3-phosphate) by esterifying an acyl-group to the sn-2 position of the glycerol backbone. PA is then transferred to the inner mitochondrial membrane to continue cardiolipin synthesis. Fourth, magnesium-dependent phosphatidate cytidylyltransferase catalyzes the conversion of PA into CDP-diacylglycerol. Fifth, CDP-diacylglycerol--glycerol-3-phosphate 3-phosphatidyltransferase synthesizes phosphatidylglycerophosphate (PGP). Sixth, phosphatidylglycerophosphatase and protein-tyrosine phosphatase dephosphorylates PGP to form phosphatidylglycerol (PG). Last, cardiolipin synthase catalyzes the synthesis of cardiolipin by transferring a phosphatidyl group from a second CDP-diacylglycerol to PG. It requires a divalent metal cation cofactor.

References:
PMID 16678169, PMID 21173190, PMID 22409430, PMID 18238778, PMID 16460752, PMID 24549054, PMID 7772607, PMID 14702039, PMID 17974005